Amino sugar and nucleotide sugar metabolism in an organism or community that the file does not name
Subsystem of Model Exported from COBRA Toolbox (jensenlab/BacterAI), a genome-scale metabolic model of an organism or community that the file does not name. It holds 8 reactions and 8 genes.
The model file names no subsystems; reactions are grouped by the subsystem or pathway that their identifiers have in BiGG, VMH, KEGG or MetaCyc, so a group may be only a fragment of its pathway.

1. N-Acetyl-D-glucosamine-6-phosphate amidohydrolase (R02059), EC 3.5.1.25
   H2O + N-Acetyl-D-glucosamine 6-phosphate -> Acetate + D-Glucosamine phosphate  (cytosol)
   Genes: SMU_435

2. D-Glucosamine-6-phosphate ketol-isomerase(deaminating) (R00765), EC 3.5.99.6
   H2O + D-Glucosamine phosphate -> Ammonium + D-fructose-6-phosphate  (cytosol)
   Genes: SMU_636

3. D-Glucosamine 1-phosphate 1,6-phosphomutase (R02060), EC 5.4.2.10
   D-Glucosamine phosphate <-> D-Glucosamine1-phosphate  (cytosol)
   Genes: SMU_1426c

4. Acetyl-CoA:D-glucosamine-1-phosphate N-acetyltransferase (R05332), EC 2.3.1.157
   Acetyl-CoA + D-Glucosamine1-phosphate -> CoA + H+ + N-Acetyl-D-glucosamine1-phosphate  (cytosol)
   Genes: SMU_1635

5. UTP:N-acetyl-alpha-D-glucosamine-1-phosphate uridylyltransferase (R00416), EC 2.7.7.23
   UTP + N-Acetyl-D-glucosamine1-phosphate -> PPi + UDP-N-acetylglucosamine  (cytosol)
   Genes: SMU_1635

6. UDP-N-acetyl-D-glucosamine 2-epimerase (R00420), EC 5.1.3.14
   UDP-N-acetylglucosamine <-> UDP-N-acetyl-D-mannosamine  (cytosol)
   Genes: SMU_1437

7. Phosphoenolpyruvate:UDP-N-acetyl-D-glucosamine (R00660), EC 2.5.1.7
   UDP-N-acetylglucosamine + Phosphoenolpyruvate -> Phosphate + UDP-N-acetylglucosamine enolpyruvate  (cytosol)
   Genes: SMU_1525 or SMU_1572

8. UDP-N-acetylmuramate:NADP+ oxidoreductase (R03192), EC 1.3.1.98
   NADPH + H+ + UDP-N-acetylglucosamine enolpyruvate -> NADP + UDP-MurNAc  (cytosol)
   Genes: SMU_972